Cardiolipin Biosynthesis CL(20:2(11Z,14Z)/18:4(6Z,9Z,12Z,15Z)/16:1(9Z)/20:4(5Z,8Z,11Z,14Z)) (SMP0243922)

Organism: Homo sapiens
Category: Metabolite Pathway / Metabolic

Description
Cardiolipin (CL) is an important component of the inner mitochondrial membrane where it constitutes about 20% of the total lipid composition. It is essential for the optimal function of numerous enzymes that are involved in mitochondrial energy metabolism (Wikipedia). Cardiolipin biosynthesis occurs mainly in the mitochondria, but there also exists an alternative synthesis route for CDP-diacylglycerol that takes place in the endoplasmic reticulum. This second route may supplement this pathway. All membrane-localized enzymes are coloured dark green in the image. First, dihydroxyacetone phosphate (or glycerone phosphate) from glycolysis is used by the cytosolic enzyme glycerol-3-phosphate dehydrogenase [NAD(+)] to synthesize sn-glycerol 3-phosphate. Second, the mitochondrial outer membrane enzyme glycerol-3-phosphate acyltransferase esterifies an acyl-group to the sn-1 position of sn-glycerol 3-phosphate to form 1-acyl-sn-glycerol 3-phosphate (lysophosphatidic acid or LPA). Third, the enzyme 1-acyl-sn-glycerol-3-phosphate acyltransferase converts LPA into phosphatidic acid (PA or 1,2-diacyl-sn-glycerol 3-phosphate) by esterifying an acyl-group to the sn-2 position of the glycerol backbone. PA is then transferred to the inner mitochondrial membrane to continue cardiolipin synthesis. Fourth, magnesium-dependent phosphatidate cytidylyltransferase catalyzes the conversion of PA into CDP-diacylglycerol. Fifth, CDP-diacylglycerol--glycerol-3-phosphate 3-phosphatidyltransferase synthesizes phosphatidylglycerophosphate (PGP). Sixth, phosphatidylglycerophosphatase and protein-tyrosine phosphatase dephosphorylates PGP to form phosphatidylglycerol (PG). Last, cardiolipin synthase catalyzes the synthesis of cardiolipin by transferring a phosphatidyl group from a second CDP-diacylglycerol to PG. It requires a divalent metal cation cofactor.

Reactions among these elements
1. Dihydroxyacetone phosphate + NADH => Glycerol 3-phosphate + NAD; catalyst: Glycerol-3-phosphate dehydrogenase [NAD(+)], cytoplasmic (GPD1)
2. Eicosadienoyl-CoA + Glycerol 3-phosphate => Coenzyme A + LysoPA(20:2(11Z,14Z)/0:0); catalyst: Glycerol-3-phosphate acyltransferase (GPAM)

Proteins
Glycerol-3-phosphate dehydrogenase [NAD(+)], cytoplasmic (GPD1, P21695); 1-Acyl-sn-glycerol-3-phosphate acyltransferase epsilon (AGPAT5, Q9NUQ2); Phosphatidate cytidylyltransferase 2 (CDS2, O95674); CDP-diacylglycerol--glycerol-3-phosphate 3-phosphatidyltransferase, mitochondrial (PGS1, Q32NB8); Phosphatidylglycerophosphatase and protein-tyrosine phosphatase 1 (PTPMT1, Q8WUK0); Cardiolipin synthase (CRLS1, Q9UJA2); Glycerol-3-phosphate acyltransferase

Genes in the diagram
GPAM

Metabolites
CDP-DG(16:1(9Z)/20:4(5Z,8Z,11Z,14Z)); Coenzyme A; Cytidine monophosphate; Cytidine triphosphate; Dihydroxyacetone phosphate; Eicosadienoyl-CoA; Glycerol 3-phosphate; Hydrogen Ion; LysoPA(20:2(11Z,14Z)/0:0); NAD; NADH; PA(20:2(11Z,14Z)/18:4(6Z,9Z,12Z,15Z)); PG(16:0/16:0); Phosphate; Pyrophosphate; Stearidonoyl-CoA; Water

References
PMID 16678169, PMID 21173190, PMID 22409430, PMID 16460752, PMID 24549054, PMID 7772607, PMID 14702039, PMID 17974005